Valine, leucine and isoleucine degradation in Rhodotorula toruloides NP11
Subsystem of Rhodosporidium toruloides-GEM_v1.3.0 (ranaabarghout/kinGEMs), a genome-scale metabolic model of Rhodotorula toruloides NP11. It holds 51 reactions and 25 genes.
The model file names no subsystems; reactions are grouped by the subsystem or pathway that their identifiers have in BiGG, VMH, KEGG or MetaCyc, so a group may be only a fragment of its pathway.

1. 2-oxo-4-methyl-3-carboxypentanoate decarboxylation, EC 2.6.1.42
   (2S)-2-isopropyl-3-oxosuccinate + H+ -> 4-methyl-2-oxopentanoate + CO2  (cytoplasm)
   Genes: RHTO_05760
   Note: Included by getModelFromHomology

2. 2-oxo-4-methyl-3-carboxypentanoate decarboxylation, EC 2.6.1.42
   (2S)-2-isopropyl-3-oxosuccinate + H+ -> 4-methyl-2-oxopentanoate + CO2  (mitochondrion)
   Genes: RHTO_08045
   Note: Included by getModelFromHomology

3. 4-aminobutyrate transaminase, EC 2.6.1.19
   2-oxoglutarate + gamma-aminobutyrate -> L-glutamate + succinic semialdehyde  (cytoplasm)
   Genes: RHTO_00202
   Note: Included by getModelFromHomology

4. acetyl-CoA C-acyltransferase (palmitoyl-CoA), EC 2.3.1.16
   3-oxooctadecanoyl-CoA + CoA -> acetyl-CoA + palmitoyl-CoA  (peroxisome)
   Genes: RHTO_00300 or RHTO_02848 or RHTO_07118
   Note: Included by getModelFromHomology

5. acetyl-CoA C-acyltransferase (tetracosanoyl-CoA), EC 2.3.1.16
   3-oxohexacosanoyl-CoA + CoA -> acetyl-CoA + tetracosanoyl-CoA  (peroxisome)
   Genes: RHTO_00300 or RHTO_02848 or RHTO_07118
   Note: Included by getModelFromHomology

6. acetyl-CoA C-acyltransferase (myristoyl-CoA), EC 2.3.1.16
   3-oxopalmitoyl-CoA + CoA -> acetyl-CoA + myristoyl-CoA  (peroxisome)
   Genes: RHTO_00300 or RHTO_02848 or RHTO_07118
   Note: Included by getModelFromHomology

7. acetyl-CoA C-acetyltransferase, EC 2.3.1.9
   2 acetyl-CoA -> acetoacetyl-CoA + CoA  (cytoplasm)
   Genes: RHTO_02048
   Note: Included by getModelFromHomology

8. hydroxymethylglutaryl CoA synthase, EC 2.3.3.10
   acetoacetyl-CoA + acetyl-CoA + H2O -> 3-hydroxy-3-methylglutaryl-CoA + CoA + H+  (cytoplasm)
   Genes: RHTO_02305
   Note: Included by getModelFromHomology

9. acetyl-CoA C-acyltransferase (lauroyl-CoA), EC 2.3.1.16
   3-oxotetradecanoyl-CoA + CoA -> acetyl-CoA + lauroyl-CoA  (peroxisome)
   Genes: RHTO_00300 or RHTO_02848 or RHTO_07118
   Note: Included by getModelFromHomology

10. acetyl-CoA C-acyltransferase (octanoyl-CoA), EC 2.3.1.16
   3-oxodecanoyl-CoA + CoA -> acetyl-CoA + octanoyl-CoA  (peroxisome)
   Genes: RHTO_00300 or RHTO_02848 or RHTO_07118
   Note: Included by getModelFromHomology

11. acetyl-CoA C-acyltransferase (decanoyl-CoA), EC 2.3.1.16
   3-oxolauroyl-CoA + CoA -> acetyl-CoA + decanoyl-CoA  (peroxisome)
   Genes: RHTO_00300 or RHTO_02848 or RHTO_07118
   Note: Included by getModelFromHomology

12. aldehyde dehydrogenase (acetaldehyde, NADP), EC 1.2.1.4
   acetaldehyde + H2O + NADP(+) -> acetate + 2 H+ + NADPH  (cytoplasm)
   Genes: RHTO_04310 or RHTO_04425 or RHTO_05838
   Note: Included by getModelFromHomology

13. aldehyde dehydrogenase (acetylaldehyde, NAD), EC 1.2.1.5
   acetaldehyde + H2O + NAD -> acetate + 2 H+ + NADH  (mitochondrion)
   Genes: RHTO_02062 or RHTO_04310 or RHTO_04425 or RHTO_05838
   Note: Included by getModelFromHomology

14. aldehyde dehydrogenase (acetylaldehyde, NADP), EC 1.2.1.5
   acetaldehyde + H2O + NADP(+) -> acetate + 2 H+ + NADPH  (mitochondrion)
   Genes: RHTO_02062 or RHTO_04310 or RHTO_04425 or RHTO_05838
   Note: Included by getModelFromHomology

15. aldehyde dehydrogenase (indole-3-acetaldehyde, NAD), EC 1.2.1.5
   H2O + indol-3-ylacetaldehyde + NAD -> 2 H+ + indole-3-acetate + NADH  (mitochondrion)
   Genes: RHTO_02062 or RHTO_04310 or RHTO_04425 or RHTO_05838
   Note: Included by getModelFromHomology

16. aldehyde dehydrogenase (indole-3-acetaldehyde, NADP), EC 1.2.1.4
   H2O + indol-3-ylacetaldehyde + NADP(+) -> 2 H+ + indole-3-acetate + NADPH  (cytoplasm)
   Genes: RHTO_04310 or RHTO_04425 or RHTO_05838
   Note: Included by getModelFromHomology

17. aldehyde dehydrogenase (indole-3-acetaldehyde, NADP), EC 1.2.1.5
   H2O + indol-3-ylacetaldehyde + NADP(+) -> 2 H+ + indole-3-acetate + NADPH  (mitochondrion)
   Genes: RHTO_02062 or RHTO_04310 or RHTO_04425 or RHTO_05838
   Note: Included by getModelFromHomology

18. Aminobutyraldehyde dehydrogenase, EC 1.2.1.5
   4-aminobutanal + H2O + NAD -> gamma-aminobutyrate + 2 H+ + NADH  (mitochondrion)
   Genes: RHTO_02062 or RHTO_04310 or RHTO_04425 or RHTO_05838
   Note: Included by getModelFromHomology

19. glycine cleavage system, EC 1.4.4.2, 1.8.1.4, 2.1.2.10
   L-glycine + NAD + THF -> 5,10-methylenetetrahydrofolate + ammonium + CO2 + NADH  (mitochondrion)
   Genes: RHTO_02808 and RHTO_01709 and RHTO_07893 and RHTO_06925
   Note: Included by getModelFromHomology

20. isoleucine transaminase, EC 2.6.1.42
   2-oxoglutarate + L-isoleucine -> (S)-3-methyl-2-oxopentanoate + L-glutamate  (cytoplasm)
   Genes: RHTO_05760
   Note: Included by getModelFromHomology

21. isoleucine transaminase, EC 2.6.1.42
   2-oxoglutarate + L-isoleucine -> (S)-3-methyl-2-oxopentanoate + L-glutamate  (mitochondrion)
   Genes: RHTO_08045
   Note: Included by getModelFromHomology

22. leucine transaminase, EC 2.6.1.42
   2-oxoglutarate + L-leucine -> 4-methyl-2-oxopentanoate + L-glutamate  (cytoplasm)
   Genes: RHTO_05760
   Note: Included by getModelFromHomology

23. leucine transaminase, EC 2.6.1.42
   2-oxoglutarate + L-leucine -> 4-methyl-2-oxopentanoate + L-glutamate  (mitochondrion)
   Genes: RHTO_08045
   Note: Included by getModelFromHomology

24. pyruvate dehydrogenase, EC 1.2.4.1, 1.8.1.4, 2.3.1.12
   CoA + NAD + pyruvate -> acetyl-CoA + CO2 + NADH  (mitochondrion)
   Genes: RHTO_07250 and RHTO_01852 and RHTO_07893 and RHTO_01754 and RHTO_03543
   Note: Included by getModelFromHomology

25. acetyl-CoA C-acetyltransferase, EC 2.3.1.9
   2 acetyl-CoA -> acetoacetyl-CoA + CoA  (mitochondrion)
   Genes: RHTO_02048
   Note: Included by getModelFromHomology

26. hydroxymethylglutaryl CoA synthase, EC 2.3.3.10
   acetoacetyl-CoA + acetyl-CoA + H2O -> 3-hydroxy-3-methylglutaryl-CoA + CoA + H+  (mitochondrion)
   Genes: RHTO_02305
   Note: Included by getModelFromHomology

27. tetrahydrofolate aminomethyltransferase, EC 1.4.4.2, 1.8.1.4, 2.1.2.10
   5,10-methenyl-THF + H2O -> 5-formyltetrahydrofolic acid + H+  (mitochondrion)
   Genes: RHTO_02808 and RHTO_01709 and RHTO_07893 and RHTO_06925
   Note: Included by getModelFromHomology

28. valine transaminase, EC 2.6.1.42
   2-oxoglutarate + L-valine -> 3-methyl-2-oxobutanoate + L-glutamate  (cytoplasm)
   Genes: RHTO_05760
   Note: Included by getModelFromHomology

29. valine transaminase, mitochondiral, EC 2.6.1.42
   2-oxoglutarate + L-valine -> 3-methyl-2-oxobutanoate + L-glutamate  (mitochondrion)
   Genes: RHTO_08045
   Note: Included by getModelFromHomology

30. acetyl-CoA C-acyltransferase (acetyl-CoA), EC 2.3.1.16
   CoA + acetoacetyl-CoA -> 2 acetyl-CoA  (peroxisome)
   Genes: RHTO_00300 or RHTO_02848 or RHTO_07118
   Note: Included by getModelFromHomology

31. acetyl-CoA C-acyltransferase (butanoyl-CoA), EC 2.3.1.16
   CoA + 3-oxohexanoyl-CoA -> acetyl-CoA + butanoyl-CoA  (peroxisome)
   Genes: RHTO_00300 or RHTO_02848 or RHTO_07118
   Note: Included by getModelFromHomology

32. acetyl-CoA C-acyltransferase (hexanoyl-CoA), EC 2.3.1.16
   CoA + 3-oxooctanoyl-CoA -> acetyl-CoA + hexanoyl-CoA  (peroxisome)
   Genes: RHTO_00300 or RHTO_02848 or RHTO_07118
   Note: Included by getModelFromHomology

33. acetyl-CoA C-acyltransferase (stearoyl-CoA), EC 2.3.1.16
   CoA + 3-oxoicosanoyl-CoA -> acetyl-CoA + stearoyl-CoA  (peroxisome)
   Genes: RHTO_00300 or RHTO_02848 or RHTO_07118
   Note: Included by getModelFromHomology

34. acetyl-CoA C-acyltransferase (icosanoyl-CoA), EC 2.3.1.16
   CoA + 3-oxodocosanoyl-CoA -> acetyl-CoA + icosanoyl-CoA  (peroxisome)
   Genes: RHTO_00300 or RHTO_02848 or RHTO_07118
   Note: Included by getModelFromHomology

35. acetyl-CoA C-acyltransferase (docosanoyl-CoA), EC 2.3.1.16
   CoA + 3-oxotetracosanoyl-CoA -> acetyl-CoA + docosanoyl-CoA  (peroxisome)
   Genes: RHTO_00300 or RHTO_02848 or RHTO_07118
   Note: Included by getModelFromHomology

36. acetyl-CoA C-acyltransferase (cis-tetradec-7-enoyl-CoA), EC 2.3.1.16
   CoA + 3-oxo-cis-hexadec-9-enoyl-CoA -> acetyl-CoA + cis-tetradec-7-enoyl-CoA  (peroxisome)
   Genes: RHTO_00300 or RHTO_02848 or RHTO_07118
   Note: Included by getModelFromHomology

37. acetyl-CoA C-acyltransferase (cis-dodec-5-enoyl-CoA), EC 2.3.1.16
   CoA + 3-oxo-cis-tetradec-7-enoyl-CoA -> acetyl-CoA + cis-dodec-5-enoyl-CoA  (peroxisome)
   Genes: RHTO_00300 or RHTO_02848 or RHTO_07118
   Note: Included by getModelFromHomology

38. acetyl-CoA C-acyltransferase (cis-dec-3-enoyl-CoA), EC 2.3.1.16
   CoA + 3-oxo-cis-dodec-5-enoyl-CoA -> acetyl-CoA + cis-dec-3-enoyl-CoA  (peroxisome)
   Genes: RHTO_00300 or RHTO_02848 or RHTO_07118
   Note: Included by getModelFromHomology

39. acetyl-CoA C-acyltransferase (cis-hexadec-7-enoyl-CoA), EC 2.3.1.16
   CoA + 3-oxo-cis-octadec-9-enoyl-CoA -> acetyl-CoA + cis-hexadec-7-enoyl-CoA  (peroxisome)
   Genes: RHTO_00300 or RHTO_02848 or RHTO_07118
   Note: Included by getModelFromHomology

40. acetyl-CoA C-acyltransferase (cis-tetradec-5-enoyl-CoA), EC 2.3.1.16
   CoA + 3-oxo-cis-hexadec-7-enoyl-CoA -> acetyl-CoA + cis-tetradec-5-enoyl-CoA  (peroxisome)
   Genes: RHTO_00300 or RHTO_02848 or RHTO_07118
   Note: Included by getModelFromHomology

41. acetyl-CoA C-acyltransferase (cis-dodec-3-enoyl-CoA), EC 2.3.1.16
   CoA + 3-oxo-cis-tetradec-5-enoyl-CoA -> acetyl-CoA + cis-dodec-3-enoyl-CoA  (peroxisome)
   Genes: RHTO_00300 or RHTO_02848 or RHTO_07118
   Note: Included by getModelFromHomology

42. (S)-Methylmalonate semialdehyde:NAD+ oxidoreductase, EC 1.2.1.3
   H2O + NAD + (S)-Methylmalonate semialdehyde -> 2 H+ + NADH + Methylmalonate  (cytoplasm)
   Genes: RHTO0S_21e01882g
   Note: Included by getModelFromHomology

43. 3-methylcrotonyl-CoA carboxylase, EC 6.4.1.4
   3-methylcrotonyl-CoA + ATP + bicarbonate -> 3-methylglutaconyl-CoA + ADP + phosphate  (mitochondrion)
   Genes: RHTO_01732
   Evidence: PMID 1099, 051946
   Note: Included by getModelFromHomology

44. glycine-cleavage complex (lipoamide), EC 1.4.4.2, 1.8.1.4, 2.1.2.10
   H+ + L-glycine + lipoamide -> CO2 + S(8)-aminomethyldihydrolipoamide  (mitochondrion)
   Genes: RHTO_02808 and RHTO_01709 and RHTO_07893 and RHTO_06925
   Note: Included by getModelFromHomology

45. glycine-cleavage system (lipoamide), EC 1.4.4.2, 1.8.1.4, 2.1.2.10
   S(8)-aminomethyldihydrolipoamide + THF -> 5,10-methylenetetrahydrofolate + ammonium + dihydrolipoamide  (mitochondrion)
   Genes: RHTO_02808 and RHTO_01709 and RHTO_07893 and RHTO_06925
   Note: Included by getModelFromHomology

46. glycine-cleavage complex (lipoamide), EC 1.2.4.2, 1.4.4.2, 1.8.1.4, 2.1.2.10, 2.3.1.61
   dihydrolipoamide + NAD -> H+ + lipoamide + NADH  (mitochondrion)
   Genes: (RHTO_02312 and RHTO_07893 and RHTO_04225) or (RHTO_02312 and RHTO_07893 and RHTO_07860) or (RHTO_02808 and RHTO_01709 and RHTO_07893 and RHTO_06925) or RHTO_07860
   Note: Included by getModelFromHomology

47. oxoglutarate dehydrogenase (lipoamide), EC 1.2.4.2, 1.8.1.4, 2.3.1.61
   2-oxoglutarate + H+ + lipoamide -> CO2 + S(8)-succinyldihydrolipoamide  (mitochondrion)
   Genes: RHTO_02312 and RHTO_07893 and RHTO_07860
   Note: Included by getModelFromHomology

48. oxoglutarate dehydrogenase (dihydrolipoamide S-succinyltransferase), EC 1.2.4.2, 1.8.1.4, 2.3.1.61
   CoA + S(8)-succinyldihydrolipoamide -> dihydrolipoamide + succinyl-CoA  (mitochondrion)
   Genes: RHTO_02312 and RHTO_07893 and RHTO_07860
   Note: Included by getModelFromHomology

49. glycine-cleavage complex (lipoylprotein), EC 1.4.4.2, 1.8.1.4, 2.1.2.10
   H+ + L-glycine + lipoylprotein -> CO2 + S(8)-aminomethyldihydrolipoylprotein  (mitochondrion)
   Genes: RHTO_02808 and RHTO_01709 and RHTO_07893 and RHTO_06925
   Note: Included by getModelFromHomology

50. glycine-cleavage complex (lipoylprotein), EC 1.4.4.2, 1.8.1.4, 2.1.2.10
   S(8)-aminomethyldihydrolipoylprotein + THF -> 5,10-methylenetetrahydrofolate + ammonium + dihydrolipoylprotein  (mitochondrion)
   Genes: RHTO_02808 and RHTO_01709 and RHTO_07893 and RHTO_06925
   Note: Included by getModelFromHomology

51. glycine-cleavage complex (lipoylprotein), EC 1.4.4.2, 1.8.1.4, 2.1.2.10
   dihydrolipoylprotein + NAD -> H+ + lipoylprotein + NADH  (mitochondrion)
   Genes: RHTO_02808 and RHTO_01709 and RHTO_07893 and RHTO_06925
   Note: Included by getModelFromHomology